Glyoxylate and dicarboxylate metabolism in Homo sapiens
Subsystem of Th1_Cell_SpecificModel (HelikarLab/COMO), a genome-scale metabolic model of Homo sapiens. It holds 9 reactions and 22 genes.

reaction | equation | compartment | EC | gene rule | PMID
GLYCLTDy: Glycolate Dehydrogenase (NADP) | Glyoxylate + Proton + Nicotinamide Adenine Dinucleotide Phosphate - Reduced => Glycolate + Nicotinamide Adenine Dinucleotide Phosphate | cytoplasm | 1.1.1.79 | GRHPR | -
GLYCLTDym: Glycolate Dehydrogenase (NADP), Mitochondrial | Glyoxylate + Proton + Nicotinamide Adenine Dinucleotide Phosphate - Reduced => Glycolate + Nicotinamide Adenine Dinucleotide Phosphate | mitochondrion | 1.1.1.79 | - | -
HPYRDC: Hydroxypyruvate Decarboxylase | Proton + 3-Hydroxypyruvate => Carbon Dioxide + Glycolaldehyde | cytoplasm | 4.1.1.40 | - | -
GCALDD: Glycolaldehyde Dehydrogenase | Glycolaldehyde + Water + Nicotinamide Adenine Dinucleotide => Glycolate + 2 Proton + Nicotinamide Adenine Dinucleotide - Reduced | cytoplasm | 1.2.1.21 | ALDH3A1 or ALDH9A1 or ALDH1A2 or ALDH3A2 or ALDH3B2 or ALDH3B1 or ALDH1A1 or ALDH7A1 or ALDH1A3 | -
HPYRDCm: Hydroxypyruvate Decarboxylase, Mitochondria | Proton + 3-Hydroxypyruvate => Carbon Dioxide + Glycolaldehyde | mitochondrion | 4.1.1.40 | - | -
GCALDDm: Glycolaldehyde Dehydrogenase, Mitochondrial | Glycolaldehyde + Water + Nicotinamide Adenine Dinucleotide => Glycolate + 2 Proton + Nicotinamide Adenine Dinucleotide - Reduced | mitochondrion | 1.2.1.3 | ALDH6A1 or ALDH5A1 or ALDH4A1 or ALDH18A1 or ALDH2 or ALDH1B1 | -
HPYRR2x: Hydroxypyruvate Reductase (NADH) | 3 Proton + 2 3-Hydroxypyruvate + Nicotinamide Adenine Dinucleotide - Reduced => 2 (S)-Glycerate + Nicotinamide Adenine Dinucleotide | cytoplasm | 1.1.1.27 | LDHC or LDHD or LDHB or LDHAL6A or ((LDHB) and (LDHA)) or LDHAL6B or LDHA | -
HPYRRy: Hydroxypyruvate Reductase (NADPH) | Proton + 3-Hydroxypyruvate + Nicotinamide Adenine Dinucleotide Phosphate - Reduced => D-Glycerate + Nicotinamide Adenine Dinucleotide Phosphate | cytoplasm | 1.1.1.79 | GRHPR | -
GLYCK2: Glycerate Kinase | Adenosine Triphosphate + D-Glycerate => 2-Phospho-D-Glycerate + Adenosine Diphosphate + Proton | cytoplasm | 2.7.1.31 | - | -

Genes: ALDH3A1, ALDH9A1, ALDH1A2, ALDH3A2, ALDH3B2, ALDH3B1, ALDH1A1, ALDH7A1, ALDH1A3, ALDH6A1, ALDH5A1, ALDH4A1, ALDH18A1, ALDH2, ALDH1B1, GRHPR, LDHC, LDHD, LDHB, LDHAL6A, LDHA, LDHAL6B